One subsystem of blankName (QuantitativeBiology/ai-hackathon-humangem), a genome-scale metabolic model of Homo sapiens: 242 reactions.

reaction | equation | compartment | EC | gene rule | PMID
Metabolism (Formation/Degradation) of AlaArgCys | 2 H2O + Alanyl-Arginyl-Cysteine ⇌ alanine + arginine + cysteine | cytosol | - | - | -
Metabolism (Formation/Degradation) of AlaArgGly | 2 H2O + Alanyl-Arginyl-Glycine ⇌ alanine + arginine + glycine | cytosol | - | - | -
Metabolism (Formation/Degradation) of AlaAsnLeu | 2 H2O + Alanyl-Asparaginyl-Leucine ⇌ alanine + asparagine + leucine | cytosol | - | - | -
Metabolism (Formation/Degradation) of AlaGlyLys | 2 H2O + Alanyl-Glycyl-Lysine ⇌ alanine + glycine + lysine | cytosol | - | - | -
Metabolism (Formation/Degradation) of AlaHisAla | 2 H2O + Alanyl-Histidyl-Alanine ⇌ 2 alanine + histidine | cytosol | - | - | -
Metabolism (Formation/Degradation) of AlaLysThr | 2 H2O + Alanyl-Lysine-Threonine ⇌ alanine + lysine + threonine | cytosol | - | - | -
Metabolism (Formation/Degradation) of ArgAlaPhe | 2 H2O + Arginyl-Alanine-Phenylalanine ⇌ alanine + arginine + phenylalanine | cytosol | - | - | -
Metabolism (Formation/Degradation) of ArgAlaThr | 2 H2O + Arginyl-Alanyl-Threonine ⇌ alanine + arginine + threonine | cytosol | - | - | -
Metabolism (Formation/Degradation) of AspAlaArg | 2 H2O + Asparaginyl-Alanyl-Arginine ⇌ alanine + arginine + aspartate | cytosol | - | - | -
Metabolism (Formation/Degradation) of GluTrpAla | 2 H2O + Glutamyl-Tryptophanyl-Alanine ⇌ alanine + glutamate + tryptophan | cytosol | - | - | -
Metabolism (Formation/Degradation) of HisGlnAla | 2 H2O + Histidyl-Glutaminyl-Alanine ⇌ alanine + glutamine + histidine | cytosol | - | - | -
Metabolism (Formation/Degradation) of HisLysAla | 2 H2O + Histidyl-Lysyl-Alanine ⇌ alanine + histidine + lysine | cytosol | - | - | -
Metabolism (Formation/Degradation) of LeuAlaArg | 2 H2O + Leucyl-Alanyl-Arginine ⇌ alanine + arginine + leucine | cytosol | - | - | -
Metabolism (Formation/Degradation) of PheLysAla | 2 H2O + Phenylalanyl-Lysyl-Alanine ⇌ alanine + lysine + phenylalanine | cytosol | - | - | -
Metabolism (Formation/Degradation) of SerArgAla | 2 H2O + Seryl-Arginyl-Alanine ⇌ alanine + arginine + serine | cytosol | - | - | -
Metabolism (Formation/Degradation) of TrpAlaPro | 2 H2O + Tryptophanyl-Alanyl-Proline ⇌ alanine + proline + tryptophan | cytosol | - | - | -
Metabolism (Formation/Degradation) of TrpArgAla | 2 H2O + Tryptophanyl-Arginyl-Alanine ⇌ alanine + arginine + tryptophan | cytosol | - | - | -
Metabolism (Formation/Degradation) of TyrAla | H2O + Tyrosyl-Alanine ⇌ alanine + tyrosine | cytosol | - | - | -
Metabolism (Formation/Degradation) of TyrAlaPhe | 2 H2O + Tyrosyl-Alaninyl-Phenylalanine ⇌ alanine + phenylalanine + tyrosine | cytosol | - | - | -
Metabolism (Formation/Degradation) of ArgLeuPhe | 2 H2O + Arginyl-Leucyl-Phenylalanine ⇌ arginine + leucine + phenylalanine | cytosol | - | - | -
Metabolism (Formation/Degradation) of ArgAlaAla | arginine + D-alanyl-D-alanine ⇌ H2O + Arginyl-Alanyl-Alanine | cytosol | - | - | -
Metabolism (Formation/Degradation) of ArgArg | H2O + Arginyl-Arginine ⇌ 2 arginine | cytosol | - | - | -
Metabolism (Formation/Degradation) of ArgArgLys | 2 H2O + Arginyl-Arginyl-Lysine ⇌ 2 arginine + lysine | cytosol | - | - | -
Metabolism (Formation/Degradation) of ArgArgMet | 2 H2O + Arginyl-Arginyl-Metheonine ⇌ 2 arginine + methionine | cytosol | - | - | -
Metabolism (Formation/Degradation) of ArgCysGly | 2 H2O + Arginyl-Cystinyl-Glycine ⇌ arginine + cysteine + glycine | cytosol | - | - | -
Metabolism (Formation/Degradation) of ArgCysSer | 2 H2O + Arginyl-Cystinyl-Serine ⇌ arginine + cysteine + serine | cytosol | - | - | -
Metabolism (Formation/Degradation) of ArgGluGlu | 2 H2O + Arginyl-Glutamyl-Glutamate ⇌ arginine + 2 glutamate | cytosol | - | - | -
Metabolism (Formation/Degradation) of ArgGluPro | 2 H2O + Arginyl-Glutamyl-Proline ⇌ arginine + glutamate + proline | cytosol | - | - | -
Metabolism (Formation/Degradation) of ArgGlyGly | arginine + Glycyl-Glycine ⇌ H2O + Arginyl-Glycyl-Glycine | cytosol | - | - | -
Metabolism (Formation/Degradation) of ArgHisThr | 2 H2O + Arginyl-Histidyl-Threonine ⇌ arginine + histidine + threonine | cytosol | - | - | -
Metabolism (Formation/Degradation) of ArgLysAsp | 2 H2O + Arginyl-Lysyl-Aspartate ⇌ arginine + aspartate + lysine | cytosol | - | - | -
Metabolism (Formation/Degradation) of ArgPheArg | 2 H2O + Arginyl-Phenylalanine-Arginine ⇌ 2 arginine + phenylalanine | cytosol | - | - | -
Metabolism (Formation/Degradation) of ArgProMet | 2 H2O + Arginyl-Prolyl-Methionine ⇌ arginine + methionine + proline | cytosol | - | - | -
Metabolism (Formation/Degradation) of ArgProThr | 2 H2O + Arginyl-Prolyl-Threonine ⇌ arginine + proline + threonine | cytosol | - | - | -
Metabolism (Formation/Degradation) of ArgSerSer | 2 H2O + Arginyl-Seryl-Serine ⇌ arginine + 2 serine | cytosol | - | - | -
Metabolism (Formation/Degradation) of ArgTyrVal | 2 H2O + Arginyl-Tyrosyl-Valine ⇌ arginine + tyrosine + valine | cytosol | - | - | -
Metabolism (Formation/Degradation) of ArgValCys | 2 H2O + Arginyl-Valyl-Cysteine ⇌ arginine + cysteine + valine | cytosol | - | - | -
Metabolism (Formation/Degradation) of ArgValTrp | 2 H2O + Arginyl-Valyl-Tryptophan ⇌ arginine + tryptophan + valine | cytosol | - | - | -
Metabolism (Formation/Degradation) of AsnAsnArg | 2 H2O + Asparaginyl-Asparaginyl-Arginine ⇌ arginine + 2 asparagine | cytosol | - | - | -
Metabolism (Formation/Degradation) of GluArgLeu | 2 H2O + Glutaminyl-Arginyl-Leucine ⇌ arginine + glutamate + leucine | cytosol | - | - | -
Metabolism (Formation/Degradation) of HisArgCys | 2 H2O + Histidyl-Arginyl-Cysteine ⇌ arginine + cysteine + histidine | cytosol | - | - | -
Metabolism (Formation/Degradation) of HisArgSer | 2 H2O + Histidyl-Arginyl-Serine ⇌ arginine + histidine + serine | cytosol | - | - | -
Metabolism (Formation/Degradation) of HisPheArg | 2 H2O + Histidyl-Phenylalanyl-Arginine ⇌ arginine + histidine + phenylalanine | cytosol | - | - | -
Metabolism (Formation/Degradation) of IleArgIle | 2 H2O + Isoleucyl-Arginyl-Isoleucine ⇌ arginine + 2 isoleucine | cytosol | - | - | -
Metabolism (Formation/Degradation) of IleGlyArg | 2 H2O + Isolecyl-Glycyl-Arginine ⇌ arginine + glycine + isoleucine | cytosol | - | - | -
Metabolism (Formation/Degradation) of IleSerArg | 2 H2O + Isolecyl-Seryl-Arginine ⇌ arginine + isoleucine + serine | cytosol | - | - | -
Metabolism (Formation/Degradation) of LeuProArg | 2 H2O + Leucyl-Prolyl-Arginine ⇌ arginine + leucine + proline | cytosol | - | - | -
Metabolism (Formation/Degradation) of LeuTrpArg | 2 H2O + Leucyl-Tryptophanyl-Arginine ⇌ arginine + leucine + tryptophan | cytosol | - | - | -
Metabolism (Formation/Degradation) of LysArgLeu | H+ + 2 H2O + Lysyl-Arginyl-Leucine ⇌ arginine + leucine + lysine | cytosol | - | - | -
Metabolism (Formation/Degradation) of LysTrpArg | 2 H2O + Lysyl-Tryptophanyl-Arginine ⇌ arginine + lysine + tryptophan | cytosol | - | - | -
Metabolism (Formation/Degradation) of MetArgLeu | 2 H2O + Methionyl-Arginyl-Leucine ⇌ arginine + leucine + methionine | cytosol | - | - | -
Metabolism (Formation/Degradation) of MetGlyArg | 2 H2O + Methionyl-Glycyl-Arginine ⇌ arginine + glycine + methionine | cytosol | - | - | -
Metabolism (Formation/Degradation) of MetPheArg | 2 H2O + Methionyl-Phenylalanyl-Arginine ⇌ arginine + methionine + phenylalanine | cytosol | - | - | -
Metabolism (Formation/Degradation) of PheProArg | 2 H2O + Phenylalanyl-Prolyl-Arginine ⇌ arginine + phenylalanine + proline | cytosol | - | - | -
Metabolism (Formation/Degradation) of ProArgAsp | 2 H2O + Prolyl-Arginyl-Aspartate ⇌ arginine + aspartate + proline | cytosol | - | - | -
Metabolism (Formation/Degradation) of ProArgCys | 2 H2O + Prolyl-Arginyl-Cysteine ⇌ arginine + cysteine + proline | cytosol | - | - | -
Metabolism (Formation/Degradation) of ProLeuArg | 2 H2O + Prolyl-Leucyl-Arginine ⇌ arginine + leucine + proline | cytosol | - | - | -
Metabolism (Formation/Degradation) of ProProArg | 2 H2O + Prolyl-Prolyl-Arginine ⇌ arginine + 2 proline | cytosol | - | - | -
Metabolism (Formation/Degradation) of SerArgTrp | 2 H2O + Seryl-Arginyl-Tryptophan ⇌ arginine + serine + tryptophan | cytosol | - | - | -
Metabolism (Formation/Degradation) of SerCysArg | 2 H2O + Seryl-Cysteinyl-Arginine ⇌ arginine + cysteine + serine | cytosol | - | - | -
Metabolism (Formation/Degradation) of ThrArgTyr | 2 H2O + Threonyl-Arginyl-Tyrosine ⇌ arginine + threonine + tyrosine | cytosol | - | - | -
Metabolism (Formation/Degradation) of ThrIleArg | 2 H2O + Threonyl-Isoleucyl-Arginine ⇌ arginine + isoleucine + threonine | cytosol | - | - | -
Metabolism (Formation/Degradation) of ThrMetArg | 2 H2O + Threonyl-Methionyl-Arginine ⇌ arginine + methionine + threonine | cytosol | - | - | -
Metabolism (Formation/Degradation) of ThrPheArg | 2 H2O + Threonyl-Phenylalanyl-Arginine ⇌ arginine + phenylalanine + threonine | cytosol | - | - | -
Metabolism (Formation/Degradation) of ThrSerArg | 2 H2O + Threonyl-Seryl-Arginine ⇌ arginine + serine + threonine | cytosol | - | - | -
Metabolism (Formation/Degradation) of ThrThrArg | 2 H2O + Threonyl-Threonyl-Arginine ⇌ arginine + 2 threonine | cytosol | - | - | -
Metabolism (Formation/Degradation) of TrpMetArg | 2 H2O + Tryptophanyl-Methionyl-Arginine ⇌ arginine + methionine + tryptophan | cytosol | - | - | -
Metabolism (Formation/Degradation) of TyrArgGlu | 2 H2O + Tyrosyl-Arginyl-Glutamate ⇌ arginine + glutamate + tyrosine | cytosol | - | - | -
Metabolism (Formation/Degradation) of TyrArgSer | 2 H2O + Tyrosyl-Arginyl-Serine ⇌ arginine + serine + tyrosine | cytosol | - | - | -
Metabolism (Formation/Degradation) of TyrAspArg | 2 H2O + Tyrosyl-Aspartyl-Arginine ⇌ arginine + aspartate + tyrosine | cytosol | - | - | -
Metabolism (Formation/Degradation) of TyrLeuArg | 2 H2O + Tyrosyl-Leucyl-Arginine ⇌ arginine + leucine + tyrosine | cytosol | - | - | -
Metabolism (Formation/Degradation) of ValArgGly | 2 H2O + Valyl-Arginyl-Glycine ⇌ arginine + glycine + valine | cytosol | - | - | -
Metabolism (Formation/Degradation) of ValPheArg | 2 H2O + Valyl-Phenylalanyl-Arginine ⇌ arginine + phenylalanine + valine | cytosol | - | - | -
Metabolism (Formation/Degradation) of ValSerArg | 2 H2O + Valyl-Seryl-Arginine ⇌ arginine + serine + valine | cytosol | - | - | -
Metabolism (Formation/Degradation) of CysSerMet | 2 H2O + Cystyl-Seryl-Methionine ⇌ cysteine + methionine + serine | cytosol | - | - | -
Metabolism (Formation/Degradation) of AsnCysCys | 2 H2O + Asparaginyl-Cysteinyl-Cysteine ⇌ asparagine + 2 cysteine | cytosol | - | - | -
Metabolism (Formation/Degradation) of AsnMetPro | 2 H2O + Asparaginyl-Methionyl-Proline ⇌ asparagine + methionine + proline | cytosol | - | - | -
Metabolism (Formation/Degradation) of AsnPheAsp | 2 H2O + Asparaginyl-Phenylalanyl-Aspartate ⇌ asparagine + aspartate + phenylalanine | cytosol | - | - | -
Metabolism (Formation/Degradation) of AsnPheCys | 2 H2O + Asparaginyl-Phenylalanyl-Cysteine ⇌ asparagine + cysteine + phenylalanine | cytosol | - | - | -
Metabolism (Formation/Degradation) of AsnTyrGly | 2 H2O + Asparaginyl-Tyrosyl-Glycine ⇌ asparagine + glycine + tyrosine | cytosol | - | - | -
Metabolism (Formation/Degradation) of AsnTyrPhe | 2 H2O + Asparaginyl-Tyrosyl-Phenylalanine ⇌ asparagine + phenylalanine + tyrosine | cytosol | - | - | -
Metabolism (Formation/Degradation) of AsnTyrThr | 2 H2O + Asparaginyl-Tyrosyl-Threonine ⇌ asparagine + threonine + tyrosine | cytosol | - | - | -
Metabolism (Formation/Degradation) of AspAsnGlu | 2 H2O + Aspartyl-Asparaginyl-Glutamate ⇌ asparagine + aspartate + glutamate | cytosol | - | - | -
Metabolism (Formation/Degradation) of AspValAsn | 2 H2O + Aspartyl-Valyl-Asparagine ⇌ asparagine + aspartate + valine | cytosol | - | - | -
Metabolism (Formation/Degradation) of CysAsnMet | 2 H2O + Cystyl-Asparaginyl-Methionine ⇌ asparagine + cysteine + methionine | cytosol | - | - | -
Metabolism (Formation/Degradation) of CysTyrAsn | 2 H2O + Cystyl-Tyrosyl-Asparagine ⇌ asparagine + cysteine + tyrosine | cytosol | - | - | -
Metabolism (Formation/Degradation) of GlnAsnGln | 2 H2O + Glutaminyl-Asparaginyl-Glutamine ⇌ asparagine + 2 glutamine | cytosol | - | - | -
Metabolism (Formation/Degradation) of GluAsnLeu | 2 H2O + Glutaminyl-Asparaginyl-Leucine ⇌ asparagine + glutamate + leucine | cytosol | - | - | -
Metabolism (Formation/Degradation) of GlyHisAsn | 2 H2O + Glycyl-Histidyl-Asparagine ⇌ asparagine + glycine + histidine | cytosol | - | - | -
Metabolism (Formation/Degradation) of IleAsnHis | 2 H2O + Isoleucyl-Asparaginyl-Histidine ⇌ asparagine + histidine + isoleucine | cytosol | - | - | -
Metabolism (Formation/Degradation) of LeuAsnAsp | 2 H2O + Leucyl-Asparaginyl-Aspartate ⇌ asparagine + aspartate + leucine | cytosol | - | - | -
Metabolism (Formation/Degradation) of MetAsnTyr | 2 H2O + Methionyl-Asparaginyl-Tyrosine ⇌ asparagine + methionine + tyrosine | cytosol | - | - | -
Metabolism (Formation/Degradation) of PheAsnMet | 2 H2O + Phenylalanyl-Asparaginyl-Methionine ⇌ asparagine + methionine + phenylalanine | cytosol | - | - | -
Metabolism (Formation/Degradation) of PhePheAsn | 2 H2O + Phenylalanyl-Phenylalaninyl-Asparagine ⇌ asparagine + 2 phenylalanine | cytosol | - | - | -
Metabolism (Formation/Degradation) of ProAsnCys | 2 H2O + Prolyl-Asparaginyl-Cysteine ⇌ asparagine + cysteine + proline | cytosol | - | - | -
Metabolism (Formation/Degradation) of ThrAsnTyr | 2 H2O + Threonyl-Asparaginyl-Tyrosine ⇌ asparagine + threonine + tyrosine | cytosol | - | - | -
Metabolism (Formation/Degradation) of ValHisAsn | 2 H2O + Valyl-Histidyl-Asparagine ⇌ asparagine + histidine + valine | cytosol | - | - | -
Metabolism (Formation/Degradation) of AspHisCys | 2 H2O + Aspartyl-Histidyl-Cysteine ⇌ aspartate + cysteine + histidine | cytosol | - | - | -
Metabolism (Formation/Degradation) of AspGlu | H2O + Aspartyl-Glutamate ⇌ aspartate + glutamate | cytosol | - | - | -
Metabolism (Formation/Degradation) of AspGluPro | 2 H2O + Aspartyl-Glutamyl-Proline ⇌ aspartate + glutamate + proline | cytosol | - | - | -
Metabolism (Formation/Degradation) of AspGluTrp | 2 H2O + Aspartyl-Glutamyl-Tryptophan ⇌ aspartate + glutamate + tryptophan | cytosol | - | - | -
Metabolism (Formation/Degradation) of AspHisPro | 2 H2O + Aspartyl-Histidyl-Proline ⇌ aspartate + histidine + proline | cytosol | - | - | -
Metabolism (Formation/Degradation) of AspLysGlu | 2 H2O + Aspartyl-Lysyl-Glutamate ⇌ aspartate + glutamate + lysine | cytosol | - | - | -
Metabolism (Formation/Degradation) of AspLysHis | 2 H2O + Aspartyl-Lysyl-Histidine ⇌ aspartate + histidine + lysine | cytosol | - | - | -
Metabolism (Formation/Degradation) of AspMetAsp | 2 H2O + Aspartyl-Methionyl-Aspartate ⇌ 2 aspartate + methionine | cytosol | - | - | -
Metabolism (Formation/Degradation) of AspProLys | 2 H2O + Aspartyl-Prolyl-Lysine ⇌ aspartate + lysine + proline | cytosol | - | - | -
Metabolism (Formation/Degradation) of CysAspPhe | 2 H2O + Cystyl-Aspartyl-Phenylalanine ⇌ aspartate + cysteine + phenylalanine | cytosol | - | - | -
Metabolism (Formation/Degradation) of HisAsp | H2O + Histidyl-Aspartate ⇌ aspartate + histidine | cytosol | - | - | -
Metabolism (Formation/Degradation) of IleAsp | H2O + Isolecyl-Aspartate ⇌ aspartate + isoleucine | cytosol | - | - | -
Metabolism (Formation/Degradation) of LeuAspLys | 2 H2O + Leucyl-Aspartyl-Lysine ⇌ aspartate + leucine + lysine | cytosol | - | - | -
Metabolism (Formation/Degradation) of PheAsp | H2O + Phenylalanyl-Aspartate ⇌ aspartate + phenylalanine | cytosol | - | - | -
Metabolism (Formation/Degradation) of PheLeuAsp | 2 H2O + Phenylalanyl-Leucyl-Aspartate ⇌ aspartate + leucine + phenylalanine | cytosol | - | - | -
Metabolism (Formation/Degradation) of TrpAspAsp | 2 H2O + Tryptophanyl-Aspartyl-Aspartate ⇌ 2 aspartate + tryptophan | cytosol | - | - | -
Metabolism (Formation/Degradation) of TrpValAsp | 2 H2O + Tryptophanyl-Valyl-Aspartate ⇌ aspartate + tryptophan + valine | cytosol | - | - | -
Metabolism (Formation/Degradation) of TrpGlyAsp | 2 H2O + Tryptophanyl-Glycyl-Aspartate ⇌ aspartate + glycine + tryptophan | cytosol | - | - | -
Metabolism (Formation/Degradation) of GlyHisLys | 2 H2O + Glycyl-Histidyl-Lysine ⇌ glycine + histidine + lysine | cytosol | - | - | -
Metabolism (Formation/Degradation) of GlyLysCys | 2 H2O + Glycyl-Lysyl-Cysteine ⇌ cysteine + glycine + lysine | cytosol | - | - | -
Metabolism (Formation/Degradation) of CysCys | H2O + Cystyl-Cysteine ⇌ 2 cysteine | cytosol | - | - | -
Metabolism (Formation/Degradation) of CysGlnMet | 2 H2O + Cystyl-Glutaminyl-Methionine ⇌ cysteine + glutamine + methionine | cytosol | - | - | -
Metabolism (Formation/Degradation) of CysGluHis | 2 H2O + Cystyl-Glutamyl-Histidine ⇌ cysteine + glutamate + histidine | cytosol | - | - | -
Metabolism (Formation/Degradation) of CysGluTrp | 2 H2O + Cystyl-Glutamyl-Tryptophan ⇌ cysteine + glutamate + tryptophan | cytosol | - | - | -
Metabolism (Formation/Degradation) of CysLeuThr | 2 H2O + Cystyl-Leucyl-Threonine ⇌ cysteine + leucine + threonine | cytosol | - | - | -
Metabolism (Formation/Degradation) of HisCysCys | 2 H2O + Histidyl-Cystyl-Cysteine ⇌ 2 cysteine + histidine | cytosol | - | - | -
Metabolism (Formation/Degradation) of LysCysHis | 2 H2O + Lysyl-Cysteinyl-Histidine ⇌ cysteine + histidine + lysine | cytosol | - | - | -
Metabolism (Formation/Degradation) of ProCys | H2O + Prolyl-Cysteine ⇌ cysteine + proline | cytosol | - | - | -
Metabolism (Formation/Degradation) of TyrCysGly | 2 H2O + Tyrosyl-Cysteinyl-Glycine ⇌ cysteine + glycine + tyrosine | cytosol | - | - | -
Metabolism (Formation/Degradation) of TyrCysThr | 2 H2O + Tyrosyl-Cysteinyl-Threonine ⇌ cysteine + threonine + tyrosine | cytosol | - | - | -
Metabolism (Formation/Degradation) of GluThr | H2O + Glutamyl-Threonine ⇌ glutamate + threonine | cytosol | - | - | -
Metabolism (Formation/Degradation) of GlnProGlu | 2 H2O + Glutaminyl-Prolyl-Glutamate ⇌ glutamate + glutamine + proline | cytosol | - | - | -
Metabolism (Formation/Degradation) of GlnTrpGlu | 2 H2O + Glutaminyl-Tryptophanyl-Glutamate ⇌ glutamate + glutamine + tryptophan | cytosol | - | - | -
Metabolism (Formation/Degradation) of GluGlu | H2O + Glutamyl-Glutamate ⇌ 2 glutamate | cytosol | - | - | -
Metabolism (Formation/Degradation) of GluIleLys | 2 H2O + Glutamyl-Isoleucyl-Lysine ⇌ glutamate + isoleucine + lysine | cytosol | - | - | -
Metabolism (Formation/Degradation) of GluLeu | H2O + Glutamyl-Leucine ⇌ glutamate + leucine | cytosol | - | - | -
Metabolism (Formation/Degradation) of GluMet | H2O + Glutamyl-Methionine ⇌ glutamate + methionine | cytosol | - | - | -
Metabolism (Formation/Degradation) of GluMetHis | 2 H2O + Glutamyl-Methioninyl-Histidine ⇌ glutamate + histidine + methionine | cytosol | - | - | -
Metabolism (Formation/Degradation) of GluThrLys | 2 H2O + Glutamyl-Threonyl-Lysine ⇌ glutamate + lysine + threonine | cytosol | - | - | -
Metabolism (Formation/Degradation) of HisGlu | H2O + Histidyl-Glutamate ⇌ glutamate + histidine | cytosol | - | - | -
Metabolism (Formation/Degradation) of HisGluGln | 2 H2O + Histidyl-Glutamyl-Glutamine ⇌ glutamate + glutamine + histidine | cytosol | - | - | -
Metabolism (Formation/Degradation) of HisLysGlu | 2 H2O + Histidyl-Lysyl-Glutamate ⇌ glutamate + histidine + lysine | cytosol | - | - | -
Metabolism (Formation/Degradation) of IleGlnGlu | 2 H2O + Isolecyl-Glutaminyl-Glutamate ⇌ glutamate + glutamine + isoleucine | cytosol | - | - | -
Metabolism (Formation/Degradation) of LysGluGlu | 2 H2O + Lysyl-Glutamyl-Glutamate ⇌ 2 glutamate + lysine | cytosol | - | - | -
Metabolism (Formation/Degradation) of ProGluLys | 2 H2O + Prolyl-Glutamatsyl-Lysine ⇌ glutamate + lysine + proline | cytosol | - | - | -
Metabolism (Formation/Degradation) of SerGlyGlu | 2 H2O + Seryl-Glycyl-Glutamate ⇌ glutamate + glycine + serine | cytosol | - | - | -
Metabolism (Formation/Degradation) of ThrGlnGlu | 2 H2O + Threonyl-Glutaminyl-Glutamate ⇌ glutamate + glutamine + threonine | cytosol | - | - | -
Metabolism (Formation/Degradation) of TrpGluGly | 2 H2O + Tryptophanyl-Glutamyl-Glycine ⇌ glutamate + glycine + tryptophan | cytosol | - | - | -
Metabolism (Formation/Degradation) of TrpGluLeu | 2 H2O + Tryptophanyl-Glutamyl-Leucine ⇌ glutamate + leucine + tryptophan | cytosol | - | - | -
Metabolism (Formation/Degradation) of TrpGluPro | 2 H2O + Tryptophanyl-Glutamyl-Proline ⇌ glutamate + proline + tryptophan | cytosol | - | - | -
Metabolism (Formation/Degradation) of TrpGluTyr | 2 H2O + Tryptophanyl-Glutamyl-Tyrosine ⇌ glutamate + tryptophan + tyrosine | cytosol | - | - | -
Metabolism (Formation/Degradation) of TrpThrGlu | 2 H2O + Tryptophanyl-Threonyl-Glutamate ⇌ glutamate + threonine + tryptophan | cytosol | - | - | -
Metabolism (Formation/Degradation) of TyrGlu | H2O + Tyrosyl-Glutamate ⇌ glutamate + tyrosine | cytosol | - | - | -
Metabolism (Formation/Degradation) of GlnTyrLeu | 2 H2O + Glutaminyl-Tyrosyl-Leucine ⇌ glutamine + leucine + tyrosine | cytosol | - | - | -
Metabolism (Formation/Degradation) of GlnHisHis | 2 H2O + Glutaminyl-Histidyl-Histidine ⇌ glutamine + 2 histidine | cytosol | - | - | -
Metabolism (Formation/Degradation) of GlnHisLys | 2 H2O + Glutaminyl-Histidyl-Lysine ⇌ glutamine + histidine + lysine | cytosol | - | - | -
Metabolism (Formation/Degradation) of GlnLysLys | 2 H2O + Glutaminyl-Lysyl-Lysine ⇌ glutamine + 2 lysine | cytosol | - | - | -
Metabolism (Formation/Degradation) of GlnLysTrp | 2 H2O + Glutaminyl-Lysyl-Tryptophan ⇌ glutamine + lysine + tryptophan | cytosol | - | - | -
Metabolism (Formation/Degradation) of HisMetGln | 2 H2O + Histidyl-Methionyl-Glutamine ⇌ glutamine + histidine + methionine | cytosol | - | - | -
Metabolism (Formation/Degradation) of LysGlnPhe | 2 H2O + Lysyl-Glutaminyl-Phenylalanine ⇌ glutamine + lysine + phenylalanine | cytosol | - | - | -
Metabolism (Formation/Degradation) of MetGlnTyr | 2 H2O + Methionyl-Glutaminyl-Tyrosine ⇌ glutamine + methionine + tyrosine | cytosol | - | - | -
Metabolism (Formation/Degradation) of PheGlnPhe | 2 H2O + Phenylalanyl-Glutaminyl-Phenylalanine ⇌ glutamine + 2 phenylalanine | cytosol | - | - | -
Metabolism (Formation/Degradation) of PheTyrGln | 2 H2O + Phenylalanyl-Tyrosinyl-Glutamine ⇌ glutamine + phenylalanine + tyrosine | cytosol | - | - | -
Metabolism (Formation/Degradation) of ProGlnPro | 2 H2O + Prolyl-Glutaminyl-Proline ⇌ glutamine + 2 proline | cytosol | - | - | -
Metabolism (Formation/Degradation) of ProValGln | 2 H2O + Prolyl-Valyl-Glutamine ⇌ glutamine + proline + valine | cytosol | - | - | -
Metabolism (Formation/Degradation) of ThrGlnTyr | 2 H2O + Threonyl-Glutaminyl-Tyrosine ⇌ glutamine + threonine + tyrosine | cytosol | - | - | -
Metabolism (Formation/Degradation) of TrpGlnGln | 2 H2O + Tryptophanyl-Glutaminyl-Glutamine ⇌ 2 glutamine + tryptophan | cytosol | - | - | -
Metabolism (Formation/Degradation) of TrpTyrGln | 2 H2O + Tryptophanyl-Tyrosyl-Glutamine ⇌ glutamine + tryptophan + tyrosine | cytosol | - | - | -
Metabolism (Formation/Degradation) of HisTrpHis | 2 H2O + Histidyl-Tryptophanyl-Histidine ⇌ 2 histidine + tryptophan | cytosol | - | - | -
Metabolism (Formation/Degradation) of GlyValHis | 2 H2O + Glycyl-Valyl-Histidine ⇌ glycine + histidine + valine | cytosol | - | - | -
Metabolism (Formation/Degradation) of GlyLysPhe | 2 H2O + Glycyl-Lysyl-Phenylalanine ⇌ glycine + lysine + phenylalanine | cytosol | - | - | -
Metabolism (Formation/Degradation) of GlyTyrLys | 2 H2O + Glycyl-Tyrosyl-Lysine ⇌ glycine + lysine + tyrosine | cytosol | - | - | -
Metabolism (Formation/Degradation) of HisGlyLys | 2 H2O + Histidyl-Lysyl-Lysine ⇌ glycine + histidine + lysine | cytosol | - | - | -
Metabolism (Formation/Degradation) of TrpGlyVal | 2 H2O + Tryptophanyl-Glycyl-Valine ⇌ glycine + tryptophan + valine | cytosol | - | - | -
Metabolism (Formation/Degradation) of IleTrpTyr | 2 H2O + Isolecyl-Tryptophanyl-Tyrosine ⇌ isoleucine + tryptophan + tyrosine | cytosol | - | - | -
Metabolism (Formation/Degradation) of HisLysIle | 2 H2O + Histidyl-Lysyl-Isoleucine ⇌ histidine + isoleucine + lysine | cytosol | - | - | -
Metabolism (Formation/Degradation) of HisHisLys | 2 H2O + Histidyl-Histidyl-Lysine ⇌ 2 histidine + lysine | cytosol | - | - | -
Metabolism (Formation/Degradation) of HisLysThr | 2 H2O + Histidyl-Lysyl-Threonine ⇌ histidine + lysine + threonine | cytosol | - | - | -
Metabolism (Formation/Degradation) of HisLysVal | 2 H2O + Histidyl-Lysyl-Valine ⇌ histidine + lysine + valine | cytosol | - | - | -
Metabolism (Formation/Degradation) of HisMet | H2O + Histidyl-Methionine ⇌ histidine + methionine | cytosol | - | - | -
Metabolism (Formation/Degradation) of HisProLys | 2 H2O + Histidyl-Prolyl-Lysine ⇌ histidine + lysine + proline | cytosol | - | - | -
Metabolism (Formation/Degradation) of MetHisLys | 2 H2O + Methionyl-Histidyl-Lysine ⇌ histidine + lysine + methionine | cytosol | - | - | -
Metabolism (Formation/Degradation) of PheLeuHis | 2 H2O + Phenylalanyl-Leucyl-Histidine ⇌ histidine + leucine + phenylalanine | cytosol | - | - | -
Metabolism (Formation/Degradation) of ProHis | H2O + Prolyl-Histidine ⇌ histidine + proline | cytosol | - | - | -
Metabolism (Formation/Degradation) of ProHisTyr | 2 H2O + Prolyl-Histidyl-Tyrosine ⇌ H+ + histidine + proline + tyrosine | cytosol | - | - | -
Metabolism (Formation/Degradation) of SerLysHis | 2 H2O + Seryl-Lysyl-Histidine ⇌ histidine + lysine + serine | cytosol | - | - | -
Metabolism (Formation/Degradation) of SerTrpHis | 2 H2O + Seryl-Tryptophanyl-Histidine ⇌ histidine + serine + tryptophan | cytosol | - | - | -
Metabolism (Formation/Degradation) of ThrHisHis | 2 H2O + Threonyl-Histidinyl-Histidine ⇌ 2 histidine + threonine | cytosol | - | - | -
Metabolism (Formation/Degradation) of TrpHisMet | 2 H2O + Tryptophanyl-Histidyl-Methionine ⇌ histidine + methionine + tryptophan | cytosol | - | - | -
Metabolism (Formation/Degradation) of MetMetIle | 2 H2O + Methionyl-Methionyl-Isoleucine ⇌ isoleucine + 2 methionine | cytosol | - | - | -
Metabolism (Formation/Degradation) of IleProLys | 2 H2O + Isolecyl-Prolyl-Lysine ⇌ isoleucine + lysine + proline | cytosol | - | - | -
Metabolism (Formation/Degradation) of LysPheIle | 2 H2O + Lysyl-Phenylalanyl-Isoleucine ⇌ isoleucine + lysine + phenylalanine | cytosol | - | - | -
Metabolism (Formation/Degradation) of LysTyrIle | 2 H2O + Lysyl-Tyrosyl-Isoleucine ⇌ isoleucine + lysine + tyrosine | cytosol | - | - | -
Metabolism (Formation/Degradation) of TrpIleLys | 2 H2O + Tryptophanyl-Isoleucyl-Lysine ⇌ isoleucine + lysine + tryptophan | cytosol | - | - | -
Metabolism (Formation/Degradation) of TrpIleTrp | 2 H2O + Tryptophanyl-Isoleucyl-Tryptophan ⇌ isoleucine + 2 tryptophan | cytosol | - | - | -
Metabolism (Formation/Degradation) of TrpThrIle | 2 H2O + Tryptophanyl-Threonyl-Isoleucine ⇌ isoleucine + threonine + tryptophan | cytosol | - | - | -
Metabolism (Formation/Degradation) of PhePheThr | 2 H2O + Phenylalanyl-Phenylalaninyl-Threonine ⇌ 2 phenylalanine + threonine | cytosol | - | - | -
Metabolism (Formation/Degradation) of LysValPhe | 2 H2O + Lysyl-Valyl-Phenylalanine ⇌ lysine + phenylalanine + valine | cytosol | - | - | -
Metabolism (Formation/Degradation) of LysLysLys | 2 H2O + Lysyl-Lysyl-Lysine ⇌ 3 lysine | cytosol | - | - | -
Metabolism (Formation/Degradation) of LysValTrp | 2 H2O + Lysyl-Valyl-Tryptophan ⇌ lysine + tryptophan + valine | cytosol | - | - | -
Metabolism (Formation/Degradation) of PheLysPro | 2 H2O + Phenylalanyl-Lysyl-Proline ⇌ lysine + phenylalanine + proline | cytosol | - | - | -
Metabolism (Formation/Degradation) of PheThrLys | 2 H2O + Phenylalanyl-Threonyl-Lysine ⇌ lysine + phenylalanine + threonine | cytosol | - | - | -
Metabolism (Formation/Degradation) of PheTyrLys | 2 H2O + Phenylalanyl-Tyrosinyl-Lysine ⇌ lysine + phenylalanine + tyrosine | cytosol | - | - | -
Metabolism (Formation/Degradation) of ProLysPro | 2 H2O + Prolyl-Lysyl-Proline ⇌ lysine + 2 proline | cytosol | - | - | -
Metabolism (Formation/Degradation) of ProTrpLys | 2 H2O + Prolyl-Tryptophanyl-Lysine ⇌ lysine + proline + tryptophan | cytosol | - | - | -
Metabolism (Formation/Degradation) of SerPheLys | 2 H2O + Seryl-Phenylalanyl-Lysine ⇌ lysine + phenylalanine + serine | cytosol | - | - | -
Metabolism (Formation/Degradation) of TrpLys | H2O + Tryptophanyl-Lysine ⇌ lysine + tryptophan | cytosol | - | - | -
Metabolism (Formation/Degradation) of ValLysTyr | 2 H2O + Valyl-Lysyl-Tyrosine ⇌ lysine + tyrosine + valine | cytosol | - | - | -
Metabolism (Formation/Degradation) of LeuTyrTyr | 2 H2O + Leucyl-Tyrosyl-Tyrosine ⇌ leucine + 2 tyrosine | cytosol | - | - | -
Metabolism (Formation/Degradation) of LeuLeuTrp | 2 H2O + Leucyl-Leucyl-Tryptophan ⇌ 2 leucine + tryptophan | cytosol | - | - | -
Metabolism (Formation/Degradation) of LeuPro | H2O + Leucyl-Proline ⇌ leucine + proline | cytosol | - | - | -
Metabolism (Formation/Degradation) of LeuSerTrp | 2 H2O + Leucyl-Seryl-Tryptophan ⇌ leucine + serine + tryptophan | cytosol | - | - | -
Metabolism (Formation/Degradation) of LeuTrp | H2O + Leucyl-Tryptophan ⇌ leucine + tryptophan | cytosol | - | - | -
Metabolism (Formation/Degradation) of LeuVal | H2O + Leucyl-Valine ⇌ leucine + valine | cytosol | - | - | -
Metabolism (Formation/Degradation) of PheLeu | H2O + Phenylalanyl-Leucine ⇌ leucine + phenylalanine | cytosol | - | - | -
Metabolism (Formation/Degradation) of PheTrpLeu | 2 H2O + Phenylalanyl-Tryptophanyl-Leucine ⇌ leucine + phenylalanine + tryptophan | cytosol | - | - | -
Metabolism (Formation/Degradation) of TrpLeuVal | 2 H2O + Tryptophanyl-Leucyl-Valine ⇌ leucine + tryptophan + valine | cytosol | - | - | -
Metabolism (Formation/Degradation) of TrpProLeu | 2 H2O + Tryptophanyl-Prolyl-Leucine ⇌ leucine + proline + tryptophan | cytosol | - | - | -
Metabolism (Formation/Degradation) of ValLeuPhe | 2 H2O + Valyl-Leucyl-Phenylalanine ⇌ leucine + phenylalanine + valine | cytosol | - | - | -
Metabolism (Formation/Degradation) of MetTrpPhe | 2 H2O + Methionyl-Tryptophanyl-Phenylalanine ⇌ methionine + phenylalanine + tryptophan | cytosol | - | - | -
Metabolism (Formation/Degradation) of ThrTyrMet | 2 H2O + Threonyl-Tyrosyl-Methionine ⇌ methionine + threonine + tyrosine | cytosol | - | - | -
Metabolism (Formation/Degradation) of TrpMetVal | 2 H2O + Tryptophanyl-Methionyl-Valine ⇌ methionine + tryptophan + valine | cytosol | - | - | -
Metabolism (Formation/Degradation) of TyrValMet | 2 H2O + Tyrosyl-Valyl-Methionine ⇌ methionine + tyrosine + valine | cytosol | - | - | -
Metabolism (Formation/Degradation) of PheTyr | H2O + Phenylalanyl-Tyrosine ⇌ phenylalanine + tyrosine | cytosol | - | - | -
Metabolism (Formation/Degradation) of PhePhe | H2O + Phenylalanyl-Phenylalanine ⇌ 2 phenylalanine | cytosol | - | - | -
Metabolism (Formation/Degradation) of PheSerTrp | 2 H2O + Phenylalanyl-Seryl-Tryptophan ⇌ phenylalanine + serine + tryptophan | cytosol | - | - | -
Metabolism (Formation/Degradation) of ProPhe | H2O + Prolyl-Phenylalanine ⇌ phenylalanine + proline | cytosol | - | - | -
Metabolism (Formation/Degradation) of TrpPhe | H2O + Tryptophanyl-Phenylalanine ⇌ phenylalanine + tryptophan | cytosol | - | - | -
Metabolism (Formation/Degradation) of TyrPheTyr | 2 H2O + Tyrosyl-Phenylalanyl-Tyrosine ⇌ phenylalanine + 2 tyrosine | cytosol | - | - | -
Metabolism (Formation/Degradation) of TyrTrpPhe | 2 H2O + Tyrosyl-Tryptophanyl-Phenylalanine ⇌ phenylalanine + tryptophan + tyrosine | cytosol | - | - | -
Metabolism (Formation/Degradation) of ValTrpPhe | 2 H2O + Valyl-Tryptophanyl-Phenylalanine ⇌ phenylalanine + tryptophan + valine | cytosol | - | - | -
Metabolism (Formation/Degradation) of ProTrpThr | 2 H2O + Prolyl-Tryptophanyl-Threonine ⇌ proline + threonine + tryptophan | cytosol | - | - | -
Metabolism (Formation/Degradation) of ProProPro | 2 H2O + Prolyl-Prolyl-Proline ⇌ 3 proline | cytosol | - | - | -
Metabolism (Formation/Degradation) of TrpProVal | 2 H2O + Tryptophanyl-Prolyl-Valine ⇌ proline + tryptophan + valine | cytosol | - | - | -
Metabolism (Formation/Degradation) of ValProTrp | 2 H2O + Valyl-Prolyl-Tryptophan ⇌ proline + tryptophan + valine | cytosol | - | - | -
Metabolism (Formation/Degradation) of TrpGlyLeu | tryptophan + Glycylleucine ⇌ H2O + Tryptophanyl-Glycyl-Leucine | cytosol | - | - | -
Metabolism (Formation/Degradation) of TrpGlyPhe | tryptophan + Glycyl-Phenylalanine ⇌ H2O + Tryptophanyl-Glycyl-Phenylalanine | cytosol | - | - | -
Metabolism (Formation/Degradation) of TrpProGly | tryptophan + L-Prolinylglycine ⇌ H+ + H2O + Tryptophanyl-Prolyl-Glycine | cytosol | - | - | -
Metabolism (Formation/Degradation) of TrpSerTyr | 2 H2O + Tryptophanyl-Seryl-Tyrosine ⇌ serine + tryptophan + tyrosine | cytosol | - | - | -
Metabolism (Formation/Degradation) of TrpThrTyr | 2 H2O + Tryptophanyl-Threonyl-Tyrosine ⇌ threonine + tryptophan + tyrosine | cytosol | - | - | -
Metabolism (Formation/Degradation) of TyrThr | H2O + Tyrosyl-Threonine ⇌ threonine + tyrosine | cytosol | - | - | -
Metabolism (Formation/Degradation) of TrpTyrTyr | 2 H2O + Tryptophanyl-Tyrosyl-Tyrosine ⇌ tryptophan + 2 tyrosine | cytosol | - | - | -
Metabolism (Formation/Degradation) of ValTrpVal | 2 H2O + Valyl-Tryptophanyl-Valine ⇌ tryptophan + 2 valine | cytosol | - | - | -
Metabolism (Formation/Degradation) of ValVal | H2O + Valyl-Valine ⇌ 2 valine | cytosol | - | - | -
Metabolism (Formation/Degradation) of TyrTyr | H2O + Tyrosyl-Tyrosine ⇌ 2 tyrosine | cytosol | - | - | -

Subsystem: Peptide metabolism